One subsystem of blankName (saracardoso/Metabolic_Models), a genome-scale metabolic model of Homo sapiens: 50 reactions and 9 genes.

reaction | equation | compartment | EC | gene rule | PMID
MAR03053 | 12,15,18,21-tetracosatetraenoyl-CoA + 11 CoA + 11 H2O + 11 NAD+ + 7 O2 -> 12 acetyl-CoA + 11 H+ + 7 H2O2 + 11 NADH | peroxisome | - | - | - Closed in the default model.
MAR03054 | (9Z,12Z,15Z,18Z,21Z)-tetracosapentaenoyl-CoA + 11 CoA + 11 H2O + 11 NAD+ + 6 O2 -> 12 acetyl-CoA + 11 H+ + 6 H2O2 + 11 NADH | peroxisome | - | - | - Closed in the default model.
MAR03055 | (9Z,12Z,15Z,18Z)-tetracosatetraenoyl-CoA + 11 CoA + 11 H2O + 11 NAD+ + 11 O2 -> 12 acetyl-CoA + 3 H+ + 11 H2O2 + 11 NADH | peroxisome | - | - | - Closed in the default model.
MAR03057 | hexacosanoyl-CoA + O2 -> (2E)-hexacosenoyl-CoA + H2O2 | peroxisome | 1.3.3.6 | ACOX3 or ACOX1 | 7876265, 17458872
MAR03058 | (2E)-hexacosenoyl-CoA + H2O -> 3-hydroxyhexacosanoyl-CoA | peroxisome | 4.2.1.17 | HADHA and EHHADH and ECI1 and ECI2 | 16385454, 8902629, 9089413
MAR03059 | 3-hydroxyhexacosanoyl-CoA + NAD+ -> 3-oxohexacosanoyl-CoA + H+ + NADH | peroxisome | 1.1.1.35, 1.1.1.211 | ACAA1 and EHHADH and HSD17B4 | 16385454, 8902629, 9089413
MAR03060 | 3-oxohexacosanoyl-CoA + CoA -> acetyl-CoA + tetracosanoyl-CoA | peroxisome | 2.3.1.16 | ACAA1 and MYO5B | 1679347
MAR03062 | O2 + tetracosanoyl-CoA -> (2E)-tetracosenoyl-CoA + H2O2 | peroxisome | 1.3.3.6 | ACOX3 or ACOX1 | -
MAR03063 | (2E)-tetracosenoyl-CoA + H2O -> 3-hydroxytetracosanoyl-CoA | peroxisome | 4.2.1.17 | HADHA and EHHADH and ECI1 and ECI2 | -
MAR03064 | 3-hydroxytetracosanoyl-CoA + NAD+ -> 3-oxotetracosanoyl-CoA + H+ + NADH | peroxisome | 1.1.1.35, 1.1.1.211 | ACAA1 and EHHADH and HSD17B4 | -
MAR03065 | 3-oxotetracosanoyl-CoA + CoA -> acetyl-CoA + docosanoyl-CoA | peroxisome | 2.3.1.16 | ACAA1 and MYO5B | -
MAR03066 | docosanoyl-CoA + O2 -> (2E)-docosenoyl-CoA + H2O2 | peroxisome | 1.3.3.6 | ACOX3 or ACOX1 | -
MAR03067 | (2E)-docosenoyl-CoA + H2O -> 3-hydroxydocosanoyl-CoA | peroxisome | 4.2.1.17 | HADHA and EHHADH and ECI1 and ECI2 | -
MAR03068 | 3-hydroxydocosanoyl-CoA + NAD+ -> 3-oxodocosanoyl-CoA + H+ + NADH | peroxisome | 1.1.1.35, 1.1.1.211 | ACAA1 and EHHADH and HSD17B4 | -
MAR03069 | 3-oxodocosanoyl-CoA + CoA -> acetyl-CoA + eicosanoyl-CoA | peroxisome | 2.3.1.16 | ACAA1 and MYO5B | -
MAR03070 | eicosanoyl-CoA + O2 -> (2E)-eicosenoyl-CoA + H2O2 | peroxisome | 1.3.3.6 | ACOX3 or ACOX1 | -
MAR03071 | (2E)-eicosenoyl-CoA + H2O -> 3-hydroxyeicosanoyl-CoA | peroxisome | 4.2.1.17 | HADHA and EHHADH and ECI1 and ECI2 | -
MAR03072 | 3-hydroxyeicosanoyl-CoA + NAD+ -> 3-oxoeicosanoyl-CoA + H+ + NADH | peroxisome | 1.1.1.35, 1.1.1.211 | ACAA1 and EHHADH and HSD17B4 | -
MAR03073 | 3-oxoeicosanoyl-CoA + CoA -> acetyl-CoA + stearoyl-CoA | peroxisome | 2.3.1.16 | ACAA1 and MYO5B | -
MAR03074 | O2 + stearoyl-CoA -> (2E)-octadecenoyl-CoA + H2O2 | peroxisome | 1.3.3.6 | ACOX3 or ACOX1 | -
MAR03075 | (2E)-octadecenoyl-CoA + H2O -> 3-hydroxyoctadecanoyl-CoA | peroxisome | 4.2.1.17 | HADHA and EHHADH and ECI1 and ECI2 | -
MAR03076 | 3-hydroxyoctadecanoyl-CoA + NAD+ -> 3-oxooctadecanoyl-CoA + H+ + NADH | peroxisome | 1.1.1.35, 1.1.1.211 | ACAA1 and EHHADH and HSD17B4 | -
MAR03077 | 3-oxooctadecanoyl-CoA + CoA -> acetyl-CoA + palmitoyl-CoA | peroxisome | 2.3.1.16 | ACAA1 and MYO5B | -
MAR03078 | O2 + palmitoyl-CoA -> (2E)-hexadecenoyl-CoA + H2O2 | peroxisome | 1.3.3.6 | ACOX3 or ACOX1 | 17603022, 6240978, 7876265
MAR03079 | (2E)-hexadecenoyl-CoA + H2O -> (S)-3-hydroxyhexadecanoyl-CoA | peroxisome | 4.2.1.17 | HADHA and EHHADH and ECI1 and ECI2 | 8012501, 8188243
MAR03080 | (S)-3-hydroxyhexadecanoyl-CoA + NAD+ -> 3-oxopalmitoyl-CoA + H+ + NADH | peroxisome | 1.1.1.35, 1.1.1.211 | ACAA1 and EHHADH and HSD17B4 | 10231530, 10329704, 1550553, 1651711, 7150615, 8188243, 8687463, 9553139
MAR03081 | 3-oxopalmitoyl-CoA + CoA -> acetyl-CoA + myristoyl-CoA | peroxisome | 2.3.1.16 | ACAA1 and MYO5B | 10706581, 1121274, 1679347, 3194209, 6378901, 8241273
MAR03082 | myristoyl-CoA + O2 -> (2E)-tetradecenoyl-CoA + H2O2 | peroxisome | 1.3.3.6 | ACOX3 or ACOX1 | 17603022, 6240978, 7876265
MAR03083 | (2E)-tetradecenoyl-CoA + H2O -> (S)-3-hydroxytetradecanoyl-CoA | peroxisome | 4.2.1.17 | HADHA and EHHADH and ECI1 and ECI2 | 8012501, 8188243
MAR03084 | (S)-3-hydroxytetradecanoyl-CoA + NAD+ -> 3-oxotetradecanoyl-CoA + H+ + NADH | peroxisome | 1.1.1.35, 1.1.1.211 | ACAA1 and EHHADH and HSD17B4 | 10231530, 10329704, 1550553, 1651711, 7150615, 8188243, 8687463, 9553139
MAR03085 | 3-oxotetradecanoyl-CoA + CoA -> acetyl-CoA + lauroyl-CoA | peroxisome | 2.3.1.16 | ACAA1 and MYO5B | 1121274, 1679347, 3194209, 6378901, 8241273
MAR03086 | lauroyl-CoA + O2 -> (2E)-dodecenoyl-CoA + H2O2 | peroxisome | 1.3.3.6 | ACOX3 or ACOX1 | 17603022, 6240978, 7876265
MAR03087 | (2E)-dodecenoyl-CoA + H2O -> (S)-3-hydroxydodecanoyl-CoA | peroxisome | 4.2.1.17 | HADHA and EHHADH and ECI1 and ECI2 | 8012501, 8188243
MAR03088 | (S)-3-hydroxydodecanoyl-CoA + NAD+ -> 3-oxododecanoyl-CoA + H+ + NADH | peroxisome | 1.1.1.35, 1.1.1.211 | ACAA1 and EHHADH and HSD17B4 | 10231530, 10329704, 1550553, 1651711, 7150615, 8188243, 8687463, 9553139
MAR03089 | 3-oxododecanoyl-CoA + CoA -> acetyl-CoA + decanoyl-CoA | peroxisome | 2.3.1.16 | ACAA1 and MYO5B | 1121274, 1679347, 3194209, 6378901, 8241273
MAR03090 | decanoyl-CoA + O2 -> (2E)-decenoyl-CoA + H2O2 | peroxisome | 1.3.3.6 | ACOX3 or ACOX1 | 17603022, 6240978, 7876265
MAR03091 | (2E)-decenoyl-CoA + H2O -> (S)-hydroxydecanoyl-CoA | peroxisome | 4.2.1.17 | HADHA and EHHADH and ECI1 and ECI2 | 8012501, 8188243
MAR03092 | (S)-hydroxydecanoyl-CoA + NAD+ -> 3-oxodecanoyl-CoA + H+ + NADH | peroxisome | 1.1.1.35, 1.1.1.211 | ACAA1 and EHHADH and HSD17B4 | 10231530, 10329704, 1550553, 1651711, 7150615, 8188243, 8687463, 9553139
MAR03093 | 3-oxodecanoyl-CoA + CoA -> acetyl-CoA + octanoyl-CoA | peroxisome | 2.3.1.16 | ACAA1 and MYO5B | 1121274, 1679347, 3194209, 6378901, 8241273
MAR03094 | O2 + octanoyl-CoA -> (2E)-octenoyl-CoA + H2O2 | peroxisome | 1.3.3.6 | ACOX3 or ACOX1 | 13295225, 3597357
MAR03095 | (2E)-octenoyl-CoA + H2O -> (S)-hydroxyoctanoyl-CoA | peroxisome | 4.2.1.17 | HADHA and EHHADH and ECI1 and ECI2 | 8012501, 8188243, 13295248
MAR03096 | (S)-hydroxyoctanoyl-CoA + NAD+ -> 3-oxooctanoyl-CoA + H+ + NADH | peroxisome | 1.1.1.35, 1.1.1.211 | ACAA1 and EHHADH and HSD17B4 | 10231530, 10329704, 1550553, 1651711, 7150615, 8188243, 8687463, 9553139, 8687463
MAR03097 | 3-oxooctanoyl-CoA + CoA -> acetyl-CoA + hexanoyl-CoA | peroxisome | 2.3.1.16 | ACAA1 and MYO5B | 1121274, 1679347, 3194209, 6378901, 8241273, 1550553
MAR03098 | hexanoyl-CoA + O2 -> (2E)-hexenoyl-CoA + H2O2 | peroxisome | 1.3.3.6 | ACOX3 or ACOX1 | 13295225, 3597357
MAR03099 | (2E)-hexenoyl-CoA + H2O -> (S)-hydroxyhexanoyl-CoA | peroxisome | 4.2.1.17 | HADHA and EHHADH and ECI1 and ECI2 | 8012501, 8188243
MAR03100 | (S)-hydroxyhexanoyl-CoA + NAD+ -> 3-oxohexanoyl-CoA + H+ + NADH | peroxisome | 1.1.1.35, 1.1.1.211 | ACAA1 and EHHADH and HSD17B4 | 10231530, 10329704, 1550553, 1651711, 7150615, 8188243, 8687463, 9553139, 8687463
MAR03101 | 3-oxohexanoyl-CoA + CoA -> acetyl-CoA + butyryl-CoA | peroxisome | 2.3.1.16 | ACAA1 and MYO5B | 10806397, 1121274, 1679347, 1735445, 1979337, 2048733, 3194209, 6378901, 8241273, 1550553
MAR03102 | butyryl-CoA + O2 -> crotonyl-CoA + H2O2 | peroxisome | 1.3.3.6 | ACOX3 or ACOX1 | 13295225, 3597357
MAR03103 | crotonyl-CoA + H2O -> (S)-3-hydroxybutyryl-CoA | peroxisome | 4.2.1.17 | HADHA and EHHADH and ECI1 and ECI2 | 1735445, 8012501, 8188243, 13295248
MAR03104 | (S)-3-hydroxybutyryl-CoA + NAD+ -> acetoacetyl-CoA + H+ + NADH | peroxisome | 1.1.1.35, 1.1.1.211 | ACAA1 and EHHADH and HSD17B4 | 10231530, 10329704, 1651711, 1735445, 6773478, 7150615, 8188243, 8687463, 9553139, 8687463, 10231530

Subsystem: Beta oxidation of even-chain fatty acids (peroxisomal)